One subsystem of Aquificota (hariszaf/metabolic_toy_model), a genome-scale metabolic model of an organism or community that the file does not name: 14 reactions and 13 genes.
The model file names no subsystems; reactions are grouped by the subsystem or pathway that their identifiers have in BiGG, VMH, KEGG or MetaCyc, so a group may be only a fragment of its pathway.

1. N-Methylimidazolidine-2,4-dione amidohydrolase (ATP-hydrolysing), EC 3.5.2.14
   2 H2O + ATP + N-Methylhydantoin -> ADP + Phosphate + 2 H+ + N-Carbamoylsarcosine  (cytosol)
   Genes: AAC07716 or AAC06888

2. N2-Acetyl-L-ornithine:2-oxoglutarate aminotransferase, EC 2.6.1.11
   2-Oxoglutarate + N-Acetylornithine <-> L-Glutamate + 2-Acetamido-5-oxopentanoate  (cytosol)
   Genes: AAC06390

3. ATP:L-glutamate 5-phosphotransferase, EC 2.7.2.11
   ATP + L-Glutamate -> ADP + L-Glutamyl 5-phosphate  (cytosol)
   Genes: AAC07171

4. L-glutamate-5-semialdehyde:NADP+ 5-oxidoreductase (phosphorylating), EC 1.2.1.41
   NADPH + H+ + L-Glutamyl 5-phosphate -> NADP + Phosphate + L-Glutamate5-semialdehyde  (cytosol)
   Genes: AAC07119

5. L-glutamate 5-semialdehyde dehydratase (spontaneous)
   L-Glutamate5-semialdehyde -> H2O + H+ + 1-Pyrroline-5-carboxylate  (cytosol)

6. L-Proline:NADP+ 5-oxidoreductase, EC 1.5.1.2
   NADP + L-Proline <-> NADPH + 2 H+ + 1-Pyrroline-5-carboxylate  (cytosol)
   Genes: AAC06504

7. L-Proline:NAD+ 5-oxidoreductase, EC 1.5.1.2
   NAD + L-Proline <-> NADH + 2 H+ + 1-Pyrroline-5-carboxylate  (cytosol)
   Genes: AAC06504

8. Acetyl-CoA:L-glutamate N-acetyltransferase, EC 2.3.1.1
   Acetyl-CoA + L-Glutamate -> CoA + H+ + N-Acetyl-L-glutamate  (cytosol)
   Genes: AAC07339 or AAC07058

9. N2-Acetyl-L-ornithine:L-glutamate N-acetyltransferase, EC 2.3.1.35
   L-Glutamate + N-Acetylornithine <-> Ornithine + N-Acetyl-L-glutamate  (cytosol)
   Genes: AAC07058

10. L-ornithine carboxy-lyase (putrescine-forming), EC 4.1.1.17
   Ornithine + H+ -> CO2 + Putrescine  (cytosol)
   Genes: AAC06904

11. Carbamoyl-phosphate:L-ornithine carbamoyltransferase, EC 2.1.3.3
   Ornithine + Carbamoylphosphate -> Phosphate + H+ + Citrulline  (cytosol)
   Genes: AAC07566

12. ATP:N-acetyl-L-glutamate 5-phosphotransferase, EC 2.7.2.8
   ATP + N-Acetyl-L-glutamate <-> ADP + n-acetylglutamyl-phosphate  (cytosol)
   Genes: AAC07812

13. N-acetyl-L-glutamate-5-semialdehyde:NADP+ 5-oxidoreductase (phosphrylating), EC 1.2.1.38
   NADPH + H+ + n-acetylglutamyl-phosphate -> NADP + Phosphate + 2-Acetamido-5-oxopentanoate  (cytosol)
   Genes: AAC07684

14. 4-Guanidinobutanamide amidohydrolase, EC 3.5.1.4
   H2O + 4-Guanidinobutanamide -> NH3 + 4-Guanidinobutanoate  (cytosol)
   Genes: AAC06470

Subsystem: Arginine and proline metabolism